Glyoxylate and dicarboxylate metabolism in Roseburia hominis A2 183
Subsystem of AGORA2 Roseburia hominis A2 183, a genome-scale metabolic model of Roseburia hominis A2 183, version 2.01. It holds 3 reactions and 5 genes.

reaction | equation | compartment | EC | gene rule | PMID
lacaldehyde reductase (S-propane-1,2-diol forming) | H+ + (S)-lactaldehyde + NADH ⇌ (S)-propane-1,2-diol + NAD+ | cytosol | 1.1.1.77 | g.26995.CDS.945 | -
Phosphoglycolate Phosphatase | 2-phosphonatoglycolate(3-) + H2O → glycolate + phosphate | cytosol | 3.1.3.18 | g.26995.CDS.1968 or g.26995.CDS.2546 | -
L(+)-tartrate dehydratase | L-tartrate → H2O + Oxaloacetate | cytosol | 4.2.1.32 | g.26995.CDS.192 or g.26995.CDS.326 | -